# Metabolic pathways - Leptopilina boulardi (part 5 of 9)
KEGG pathway lbd01100
Organism: Leptopilina boulardi (Eukaryotes > Animals > Insects > Hymenoptera)
Derived from the reference map by orthology, which does not show that the pathway is active here.
Only part of this genome's gene assignments is listed here.

## Inositol phosphate metabolism, Ins(1,3,4,5)P4 => Ins(1,3,4)P3 => myo-inositol (module M00131, partly present)
Step 2: 1D-myo-Inositol 1,3,4-trisphosphate <=> D-myo-Inositol 3,4-bisphosphate. 1D-myo-Inositol 1,3,4-trisphosphate + H2O <=> D-myo-Inositol 3,4-bisphosphate + Orthophosphate (R03427, EC 3.1.3.57). Catalysed by inositol polyphosphate 1-phosphatase: Ipp (127288519).
Step 3: D-myo-Inositol 3,4-bisphosphate <=> 1D-myo-Inositol 3-phosphate. Reaction R04372.
Step 4: 1D-myo-Inositol 3-phosphate <=> myo-Inositol. Reaction R01187.

## GABA biosynthesis, eukaryotes, putrescine => GABA (module M00135, partly present)
Step 1: Putrescine <=> N-Acetylputrescine. Reaction R01156.
Step 2: N-Acetylputrescine <=> N4-Acetylaminobutanal. N-Acetylputrescine + H2O + Oxygen <=> N4-Acetylaminobutanal + Ammonia + Hydrogen peroxide (R04025, EC 1.4.3.4). Catalysed by monoamine oxidase: 127282545.
Step 3: N4-Acetylaminobutanal <=> 4-Acetamidobutanoate. N4-Acetylaminobutanal + NAD+ + H2O <=> 4-Acetamidobutanoate + NADH + H+ (R05050, EC 1.2.1.3). Catalysed by aldehyde dehydrogenase (NAD+): Aldh, 127287725, 127287726; aldehyde dehydrogenase family 7 member A1: Aldh7A1.
Step 4: 4-Acetamidobutanoate <=> 4-Aminobutanoate. Reaction R01987.

## Catecholamine biosynthesis, tyrosine => dopamine => noradrenaline => adrenaline (module M00042, partly present)
Step 1: L-Tyrosine <=> 3,4-Dihydroxy-L-phenylalanine. Tetrahydrobiopterin + L-Tyrosine + Oxygen <=> 3,4-Dihydroxy-L-phenylalanine + Dihydrobiopterin + H2O (R01815, EC 1.14.16.2). Catalysed by tyrosine 3-monooxygenase: ple (127282433).
Step 2: 3,4-Dihydroxy-L-phenylalanine <=> Dopamine. Reaction R02080.
Step 3: Dopamine <=> L-Noradrenaline. Dopamine + 2 Ascorbate + Oxygen <=> L-Noradrenaline + 2 Monodehydroascorbate + H2O (R02535, EC 1.14.17.1). Catalysed by dopamine beta-monooxygenase: Tbh (127277593).
Step 4: L-Noradrenaline <=> L-Adrenaline. Reaction R02533.

## Phosphatidylcholine (PC) biosynthesis, choline => PC (module M00090, partly present)
Step 1: Choline <=> Choline phosphate. ATP + Choline <=> ADP + Choline phosphate (R01021, EC 2.7.1.32). Catalysed by choline/ethanolamine kinase: 127285365.
Step 2: Choline phosphate <=> CDP-choline. CTP + Choline phosphate <=> Diphosphate + CDP-choline (R01890, EC 2.7.7.15). Catalysed by choline-phosphate cytidylyltransferase: 127280071.
Step 3: CDP-choline <=> Phosphatidylcholine. Reaction R01321.

## Phosphatidylethanolamine (PE) biosynthesis, PA => PS => PE (module M00093, partly present)
Step 1: Phosphatidate <=> CDP-diacylglycerol. CTP + Phosphatidate <=> Diphosphate + CDP-diacylglycerol (R01799, EC 2.7.7.41). Catalysed by phosphatidate cytidylyltransferase: Cds (127285917).
Step 2: CDP-diacylglycerol <=> Phosphatidylserine. Reaction R01800.
Step 3: Phosphatidylserine <=> Phosphatidylethanolamine. Phosphatidylserine <=> Phosphatidylethanolamine + CO2 (R02055, EC 4.1.1.65). Catalysed by phosphatidylserine decarboxylase: Pisd (127289197).

## Further reactions
  (25R)-3alpha,7alpha,12alpha-Trihydroxy-5beta-cholestan-26-oyl-CoA <=> (25S)-3alpha,7alpha,12alpha-Trihydroxy-5beta-cholestan-26-oyl-CoA (R08734, EC 5.1.99.4). Catalysed by alpha-methylacyl-CoA racemase: Amacr (127285142).
  (25R)-3alpha,7alpha-Dihydroxy-5beta-cholestanoyl-CoA <=> (25S)-3alpha,7alpha-Dihydroxy-5beta-cholestanoyl-CoA (R08739, EC 5.1.99.4). Catalysed by alpha-methylacyl-CoA racemase: Amacr.
  Isofucosterol <=> beta-Sitosterol. Isofucosterol + NADPH + H+ <=> beta-Sitosterol + NADP+ (R07488, EC 1.3.1.-). Catalysed by Delta24-sterol reductase: 127291087.
  24-Methylenecholesterol <=> Campesterol. 24-Methylenecholesterol + NADPH + H+ <=> Campesterol + NADP+ (R07493, EC 1.3.1.-). Catalysed by Delta24-sterol reductase: 127291087.
  4,4-Dimethyl-5alpha-cholesta-8,14,24-trien-3beta-ol <=> 14-Demethyllanosterol. 14-Demethyllanosterol + NADP+ <=> 4,4-Dimethyl-5alpha-cholesta-8,14,24-trien-3beta-ol + NADPH + H+ (R05639, EC 1.3.1.70). Catalysed by Delta14-sterol reductase (lamin-B receptor): LBR (127280202).
  Zymosterol <=> 5alpha-Cholest-8-en-3beta-ol. Zymosterol + NADPH + H+ <=> 5alpha-Cholest-8-en-3beta-ol + NADP+ (R07498, EC 1.3.1.72). Catalysed by Delta24-sterol reductase: 127291087.
  OPC8-CoA <=> trans-2-Enoyl-OPC8-CoA. OPC8-CoA + FAD <=> trans-2-Enoyl-OPC8-CoA + FADH2 (R07888, EC 1.3.3.6). Catalysed by acyl-CoA oxidase: 127287327.
  OPC6-CoA <=> trans-2-Enoyl-OPC6-CoA. OPC6-CoA + FAD <=> trans-2-Enoyl-OPC6-CoA + FADH2 (R07892, EC 1.3.3.6). Catalysed by acyl-CoA oxidase: 127287327.
  OPC4-CoA <=> trans-2-Enoyl-OPC4-CoA. OPC4-CoA + FAD <=> trans-2-Enoyl-OPC4-CoA + FADH2 (R07896, EC 1.3.3.6). Catalysed by acyl-CoA oxidase: 127287327.
  Pyruvate <=> Oxaloacetate. ATP + Pyruvate + HCO3- <=> ADP + Orthophosphate + Oxaloacetate (R00344, EC 6.4.1.1). Catalysed by pyruvate carboxylase: PCB (127291498).
  Citrate <=> Acetyl-CoA. ATP + Citrate + CoA <=> ADP + Orthophosphate + Acetyl-CoA + Oxaloacetate (R00352, EC 2.3.3.8). Catalysed by ATP citrate (pro-S)-lyase: ATPCL (127290654).
  2-Oxoglutarate <=> L-Glutamate. L-Glutamate + NADP+ + H2O <=> 2-Oxoglutarate + Ammonia + NADPH + H+ (R00248, EC 1.4.1.3). Catalysed by glutamate dehydrogenase (NAD(P)+): Gdh (127278822).
  D-Erythrose 4-phosphate + Glycerone phosphate <=> Sedoheptulose 1,7-bisphosphate. Sedoheptulose 1,7-bisphosphate <=> Glycerone phosphate + D-Erythrose 4-phosphate (R01829, EC 4.1.2.13). Catalysed by fructose-bisphosphate aldolase, class I: 127280519, 127280520.
  Dihydrofolate <=> Tetrahydrofolate. Tetrahydrofolate + NAD+ <=> Dihydrofolate + NADH + H+ (R00936, EC 1.5.1.3). Catalysed by dihydrofolate reductase: Dhfr (127279059).
  Dihydrofolate <=> Tetrahydrofolate. Tetrahydrofolate + NADP+ <=> Dihydrofolate + NADPH + H+ (R00939, EC 1.5.1.3). Catalysed by dihydrofolate reductase: Dhfr.
  3-Methyl-2-oxobutanoic acid <=> L-Valine. L-Valine + 2-Oxoglutarate <=> 3-Methyl-2-oxobutanoic acid + L-Glutamate (R01214, EC 2.6.1.42). Catalysed by branched-chain amino acid aminotransferase: Bcat.
  (S)-3-Methyl-2-oxopentanoic acid <=> L-Isoleucine. L-Isoleucine + 2-Oxoglutarate <=> (S)-3-Methyl-2-oxopentanoic acid + L-Glutamate (R02199, EC 2.6.1.42). Catalysed by branched-chain amino acid aminotransferase: Bcat.
  Dolichyl phosphate D-mannose + [Protein]-L-serine <=> (Man)1 (Ser/Thr)1. Dolichyl phosphate D-mannose + [Protein]-L-serine <=> Dolichyl phosphate + G13027 (R07620, EC 2.4.1.109). Catalysed by dolichyl-phosphate-mannose-protein mannosyltransferase: twisted (127281216).
  (GalNAc)1 (GlcNAc)1 (Man)1 (Rib-ol)1 (P)2 (Ser/Thr)1 <=> (GalNAc)1 (GlcNAc)1 (Man)1 (Rib-ol)2 (P)3 (Ser/Thr)1. G13093 + CDP-ribitol <=> G13094 + CMP (R12295, EC 2.7.8.-). Catalysed by fukutin-related protein: 127283523.
  D-Glycerate <=> 2-Phospho-D-glycerate. D-Glycerate + ATP <=> 2-Phospho-D-glycerate + ADP (R08572, EC 2.7.1.165). Catalysed by glycerate 2-kinase: 127282858, 127288014.
  Malonyl-[acp] methyl ester <=> 3-Ketoglutaryl-[acp] methyl ester. Malonyl-[acp] methyl ester + Malonyl-[acyl-carrier protein] <=> 3-Ketoglutaryl-[acp] methyl ester + CO2 + Acyl-carrier protein (R10115, EC 2.3.1.179). Catalysed by 3-oxoacyl-[acyl-carrier-protein] synthase II: 127290148.
  Glutaryl-[acp] methyl ester <=> 3-Ketopimeloyl-[acp] methyl ester. Glutaryl-[acp] methyl ester + Malonyl-[acyl-carrier protein] <=> 3-Ketopimeloyl-[acp] methyl ester + CO2 + Acyl-carrier protein (R10119, EC 2.3.1.179). Catalysed by 3-oxoacyl-[acyl-carrier-protein] synthase II: 127290148.
  Uridine <=> alpha-D-Ribose 1-phosphate. Uridine + Orthophosphate <=> Uracil + alpha-D-Ribose 1-phosphate (R01876, EC 2.4.2.3). Catalysed by uridine phosphorylase: 127289893.
  Riboflavin <=> FMN. ATP + Riboflavin <=> ADP + FMN (R00549, EC 2.7.1.26). Catalysed by riboflavin kinase: Rfk (127286982).
  FMN <=> FAD. ATP + FMN <=> Diphosphate + FAD (R00161, EC 2.7.7.2). Catalysed by FAD synthetase: 127290483, 127290522.
  1-Phosphatidyl-D-myo-inositol <=> (GlcNAc)1 (Ino-P)1. UDP-N-acetyl-D-glucosamine + 1-Phosphatidyl-D-myo-inositol <=> UDP + G00143 (R05916, EC 2.4.1.198). Catalysed by phosphatidylinositol N-acetylglucosaminyltransferase subunit A: PIG-A (127288617); phosphatidylinositol N-acetylglucosaminyltransferase subunit H: 127288779; phosphatidylinositol N-acetylglucosaminyltransferase subunit C: PIG-C (127282556); phosphatidylinositol N-acetylglucosaminyltransferase subunit P: PIG-P (127282824).
  (GlcNAc)1 (Ino-P)1 <=> (GlcN)1 (Ino-P)1. G00143 + H2O <=> G00144 + Acetate (R05917, EC 3.5.1.89). Catalysed by N-acetylglucosaminylphosphatidylinositol deacetylase: PIG-L (127283865).
  (GlcN)1 (Ino(acyl)-P)1 <=> (GlcN)1 (Ino(acyl)-P)1 (Man)1. Dolichyl phosphate D-mannose + G00145 <=> Dolichyl phosphate + G00146 (R05919, EC 2.4.1.-). Catalysed by GPI mannosyltransferase 1 subunit M: PIG-M (127287948).
  (GlcN)1 (Ino(acyl)-P)1 (Man)1 <=> (GlcN)1 (Ino(acyl)-P)1 (Man)2. G00146 + Dolichyl phosphate D-mannose <=> G13128 + Dolichyl phosphate (R12350, EC 2.4.1.-). Catalysed by GPI mannosyltransferase 2: PIG-V (127282261).
  (GlcN)1 (Ino(acyl)-P)1 (Man)2 <=> (GlcN)1 (Ino(acyl)-P)1 (Man)2 (EtN)1 (P)1. G13128 + Phosphatidylethanolamine <=> G00148 + 1,2-Diacyl-sn-glycerol (R12351, EC 2.7.-.-). Catalysed by GPI ethanolamine phosphate transferase 1: PIG-N (127287588).
  (GlcN)1 (Ino(acyl)-P)1 (Man)2 (EtN)1 (P)1 <=> (GlcN)1 (Ino(acyl)-P)1 (Man)3 (EtN)1 (P)1. Dolichyl phosphate D-mannose + G00148 <=> Dolichyl phosphate + G00149 (R05922, EC 2.4.1.-). Catalysed by GPI mannosyltransferase 3: PIG-B (127278409).
  (GlcN)1 (Ino(acyl)-P)1 (Man)3 (EtN)1 (P)1 <=> (GlcN)1 (Ino(acyl)-P)1 (Man)3 (EtN)2 (P)2. Phosphatidylethanolamine + G00149 <=> 1,2-Diacyl-sn-glycerol + G13044 (R08107, EC 2.7.-.-). Catalysed by GPI ethanolamine phosphate transferase 3 subunit O: PIG-O (127284710).
  (GlcN)1 (Ino(acyl)-P)1 (Man)3 (EtN)2 (P)2 <=> (GlcN)1 (Ino(acyl)-P)1 (Man)3 (EtN)3 (P)3. Phosphatidylethanolamine + G13044 <=> 1,2-Diacyl-sn-glycerol + G13152 (R12702, EC 2.7.-.-). Catalysed by ethanolamine phosphate transferase 2 subunit G: PIG-G (127278823).
  5-Methoxy-2-methyl-3-(all-trans-polyprenyl)benzene-1,4-diol <=> 3-Demethylubiquinol. 5-Methoxy-2-methyl-3-(all-trans-polyprenyl)benzene-1,4-diol + Reduced acceptor + Oxygen <=> 3-Demethylubiquinol + Acceptor + H2O (R12067, EC 1.14.99.60). Catalysed by 3-demethoxyubiquinol 3-hydroxylase: Coq7.
  L-Cystathionine <=> L-Homocysteine. L-Cystathionine + H2O <=> L-Homocysteine + Ammonia + Pyruvate (R01286, EC 4.4.1.13). Catalysed by kynurenine---oxoglutarate transaminase / cysteine-S-conjugate beta-lyase / glutamine---phenylpyruvate transaminase: Kyat (127277146).
  Cob(II)yrinate a,c diamide <=> Adenosyl cobyrinate a,c diamide. 2 ATP + 2 Cob(II)yrinate a,c diamide + [Reduced NADPH---hemoprotein reductase] <=> 2 Triphosphate + 2 Adenosyl cobyrinate a,c diamide + [Oxidized NADPH---hemoprotein reductase] (R12184, EC 2.5.1.17). Catalysed by cob(I)alamin adenosyltransferase: 127289407.
  (GlcNAc)3 (Man)5 (Asn)1 <=> (GlcNAc)3 (Man)3 (Asn)1. G00013 + 2 H2O <=> G00014 + 2 alpha-D-Mannose (R05984, EC 3.2.1.114). Catalysed by alpha-mannosidase II: alpha-Man-IIa (127281187).
  (GlcNAc)3 (Man)3 (Asn)1 <=> (GlcNAc)4 (Man)3 (Asn)1. UDP-N-acetyl-D-glucosamine + G00014 <=> UDP + G00015 (R05985, EC 2.4.1.143). Catalysed by alpha-1,6-mannosyl-glycoprotein beta-1,2-N-acetylglucosaminyltransferase: Mgat2 (127288724).
  (GlcNAc)4 (Man)3 (Asn)1 <=> (GlcNAc)5 (Man)3 (Asn)1. UDP-N-acetyl-D-glucosamine + G00015 <=> UDP + G00020 (R05987, EC 2.4.1.145). Catalysed by alpha-1,3-mannosylglycoprotein beta-1,4-N-acetylglucosaminyltransferase A/B: Mgat4a (127288700).
  (GlcNAc)4 (Man)3 (Asn)1 <=> Core fucose. GDP-L-fucose + G00015 <=> GDP + Core fucose (R05988, EC 2.4.1.68). Catalysed by glycoprotein 6-alpha-L-fucosyltransferase: FucT6 (127277941).
  5-Carboxy-2-pentenoyl-CoA <=> (3S)-3-Hydroxyadipyl-CoA. 5-Carboxy-2-pentenoyl-CoA + H2O <=> (3S)-3-Hydroxyadipyl-CoA (R06942, EC 4.2.1.17). Catalysed by enoyl-CoA hydratase: Echs1; enoyl-CoA hydratase / long-chain 3-hydroxyacyl-CoA dehydrogenase: Mtpalpha.
  D-Fructose 6-phosphate <=> D-Mannose 6-phosphate. D-Mannose 6-phosphate <=> D-Fructose 6-phosphate (R00772, EC 5.3.1.8). Catalysed by mannose-6-phosphate isomerase: Mpi (127286929).
  Oxaloacetate <=> L-Aspartate. L-Aspartate + 2-Oxoglutarate <=> Oxaloacetate + L-Glutamate (R00355, EC 2.6.1.1). Catalysed by aspartate aminotransferase, cytoplasmic: Got1; aspartate aminotransferase, mitochondrial: Got2.
  Pyruvate <=> L-Alanine. L-Alanine + 2-Oxoglutarate <=> Pyruvate + L-Glutamate (R00258, EC 2.6.1.2). Catalysed by alanine transaminase: 127277914.
  Glycine <=> 5-Aminolevulinate. Succinyl-CoA + Glycine <=> 5-Aminolevulinate + CoA + CO2 (R00830, EC 2.3.1.37). Catalysed by 5-aminolevulinate synthase: Alas (127276635).
  7,8-Dihydroneopterin 3'-triphosphate <=> 6-Carboxy-5,6,7,8-tetrahydropterin. 7,8-Dihydroneopterin 3'-triphosphate + H2O <=> 6-Carboxy-5,6,7,8-tetrahydropterin + Acetaldehyde + Triphosphate (R09959, EC 4.1.2.50). Catalysed by 6-pyruvoyltetrahydropterin/6-carboxytetrahydropterin synthase: purple.
  Acetate <=> Acetyl-CoA. ATP + Acetate + CoA <=> AMP + Diphosphate + Acetyl-CoA (R00235, EC 6.2.1.1). Catalysed by acetyl-CoA synthetase: AcCoAS (127290798).
  2-Oxo-3-hydroxy-4-phosphobutanoate <=> O-Phospho-4-hydroxy-L-threonine. O-Phospho-4-hydroxy-L-threonine + 2-Oxoglutarate <=> 2-Oxo-3-hydroxy-4-phosphobutanoate + L-Glutamate (R05085, EC 2.6.1.52). Catalysed by phosphoserine aminotransferase: 127284255.
  Thiamin monophosphate <=> Thiamine. Thiamin monophosphate + H2O <=> Thiamine + Orthophosphate (R02135, EC 3.1.3.2). Catalysed by low molecular weight phosphotyrosine protein phosphatase: 127284551, 127284957.
  Thiamine <=> Thiamin diphosphate. ATP + Thiamine <=> AMP + Thiamin diphosphate (R00619, EC 2.7.6.2). Catalysed by thiamine pyrophosphokinase: 127289613.
  [Protein]-L-serine + UDP-N-acetyl-D-galactosamine <=> Tn antigen. UDP-N-acetyl-D-galactosamine + [Protein]-L-serine <=> UDP + Tn antigen (R05907, EC 2.4.1.41). Catalysed by polypeptide N-acetylgalactosaminyltransferase: Pgant5 (127285199).
  Tn antigen <=> Thomsen-Friedenreich antigen. UDP-D-galactose + Tn antigen <=> UDP + Thomsen-Friedenreich antigen (R05908, EC 2.4.1.122). Catalysed by glycoprotein-N-acetylgalactosamine 3-beta-galactosyltransferase: C1GalTA (127276864).
  L-Threonine <=> 2-Oxobutanoate. L-Threonine <=> 2-Oxobutanoate + Ammonia (R00996, EC 4.3.1.19). Catalysed by threonine dehydratase: Srr (127284837).
  L-Cystathionine <=> L-Cysteine. L-Cystathionine + H2O <=> L-Cysteine + Ammonia + 2-Oxobutanoate (R01001, EC 4.4.1.1). Catalysed by cystathionine gamma-lyase: Cth (127282660).
  N-Acetylneuraminate 9-phosphate <=> N-Acetylneuraminate. N-Acetylneuraminate 9-phosphate + H2O <=> N-Acetylneuraminate + Orthophosphate (R01805, EC 3.1.3.29). Catalysed by N-acylneuraminate-9-phosphatase: 127287532.
  (2R)-3-Sulfolactate <=> 3-Sulfopyruvate. (2R)-3-Sulfolactate + NAD+ <=> 3-Sulfopyruvate + NADH + H+ (R07136, EC 1.1.1.37). Catalysed by malate dehydrogenase: 127280074, Mdh1; malate dehydrogenase: 127283281, 127287016, Mdh2.
  L-Aspartate <=> beta-Alanine. L-Aspartate <=> beta-Alanine + CO2 (R00489, EC 4.1.1.11, 4.1.1.15). Catalysed by glutamate decarboxylase: Gad1; sulfinoalanine decarboxylase / aspartate 1-decarboxylase: black (127277904).
  Acetoacetate <=> (R)-3-Hydroxybutanoate. (R)-3-Hydroxybutanoate + NAD+ <=> Acetoacetate + NADH + H+ (R01361, EC 1.1.1.30). Catalysed by 3-hydroxybutyrate dehydrogenase: 127284571.
  L-Serine <=> Pyruvate. L-Serine <=> Pyruvate + Ammonia (R00220, EC 4.3.1.19). Catalysed by threonine dehydratase: Srr.
  Spermine <=> 3-Aminopropanal. Spermine + Oxygen + H2O <=> Spermidine + 3-Aminopropanal + Hydrogen peroxide (R09076, EC 1.5.3.16). Catalysed by spermine oxidase: 127280084.
  3-Aminopropanal <=> beta-Alanine. 3-Aminopropanal + NAD+ + H2O <=> beta-Alanine + NADH + H+ (R00904, EC 1.2.1.3, 1.2.1.5). Catalysed by aldehyde dehydrogenase (NAD+): Aldh, 127287725, 127287726; aldehyde dehydrogenase (NAD(P)+): Aldh-III (127277297); aldehyde dehydrogenase family 7 member A1: Aldh7A1.
  N-Acetyl-alpha-D-galactosamine 1-phosphate <=> UDP-N-acetyl-D-galactosamine. UTP + N-Acetyl-alpha-D-galactosamine 1-phosphate <=> Diphosphate + UDP-N-acetyl-D-galactosamine (R10183, EC 2.7.7.83). Catalysed by UDP-N-acetylglucosamine/UDP-N-acetylgalactosamine diphosphorylase: mmy.
  Androstenedione <=> Testosterone. Testosterone + NAD+ <=> Androstenedione + NADH + H+ (R01836, EC 1.1.1.239). Catalysed by 17beta-estradiol 17-dehydrogenase / 3alpha(17beta)-hydroxysteroid dehydrogenase (NAD+) / 3-oxoacyl-[acyl-carrier protein] reductase alpha subunit: 127276706.
  Testosterone <=> Dihydrotestosterone. Dihydrotestosterone + NADP+ <=> Testosterone + NADPH + H+ (R02497, EC 1.3.1.22). Catalysed by 3-oxo-5-alpha-steroid 4-dehydrogenase 3 / polyprenol reductase: 127281182.
  L-Tryptophan <=> 5-Hydroxy-L-tryptophan. Tetrahydrobiopterin + L-Tryptophan + Oxygen <=> 5-Hydroxy-L-tryptophan + Dihydrobiopterin + H2O (R01814, EC 1.14.16.4). Catalysed by tryptophan 5-monooxygenase: Trhn (127282419).
  (S)-Malate <=> Pyruvate + CO2. (S)-Malate + NADP+ <=> Pyruvate + CO2 + NADPH + H+ (R00216, EC 1.1.1.40). Catalysed by malate dehydrogenase (oxaloacetate-decarboxylating)(NADP+): 127281543, Men (127288569).
  2,5-Dioxopentanoate <=> 2-Oxoglutarate. 2,5-Dioxopentanoate + NADP+ + H2O <=> 2-Oxoglutarate + NADPH + H+ (R00264, EC 1.2.1.3). Catalysed by aldehyde dehydrogenase (NAD+): Aldh, 127287725, 127287726.
  L-Ornithine <=> L-Glutamate 5-semialdehyde. L-Ornithine + 2-Oxoglutarate <=> L-Glutamate 5-semialdehyde + L-Glutamate (R00667, EC 2.6.1.13). Catalysed by ornithine--oxo-acid transaminase: 127287876, Oat (127289739).
  Phenylpyruvate <=> L-Phenylalanine. L-Phenylalanine + 2-Oxoglutarate <=> Phenylpyruvate + L-Glutamate (R00694, EC 2.6.1.1, 2.6.1.5). Catalysed by tyrosine aminotransferase: Tat; aspartate aminotransferase, cytoplasmic: Got1; aspartate aminotransferase, mitochondrial: Got2.
  Sarcosine <=> Glycine. Sarcosine + Tetrahydrofolate + Electron-transferring flavoprotein <=> Glycine + 5,10-Methylenetetrahydrofolate + Reduced electron-transferring flavoprotein (R00611, EC 1.5.8.3). Catalysed by sarcosine dehydrogenase: 127280105.
  UDP-glucuronate <=> UDP-D-xylose. UDP-glucuronate <=> UDP-D-xylose + CO2 (R01384, EC 4.1.1.35). Catalysed by UDP-glucuronate decarboxylase: Uxs (127281441).
  myo-Inositol <=> D-Glucuronate. myo-Inositol + Oxygen <=> D-Glucuronate + H2O (R01184, EC 1.13.99.1). Catalysed by inositol oxygenase: Miox (127290011).
  N-Acetyl-D-glucosamine <=> N-Acetyl-D-glucosamine 6-phosphate. ATP + N-Acetyl-D-glucosamine <=> ADP + N-Acetyl-D-glucosamine 6-phosphate (R01201, EC 2.7.1.59). Catalysed by N-acetylglucosamine kinase: Nagk (127288422).
  N-Acylsphingosine <=> Glucosylceramide. UDP-glucose + N-Acylsphingosine <=> UDP + Glucosylceramide (R01497, EC 2.4.1.80). Catalysed by ceramide glucosyltransferase: GlcT (127285223).
  Betaine aldehyde <=> Betaine. Betaine aldehyde + NAD+ + H2O <=> Betaine + NADH + 2 H+ (R02565, EC 1.2.1.8). Catalysed by aldehyde dehydrogenase family 7 member A1: Aldh7A1.
  Betaine aldehyde <=> Betaine. Betaine aldehyde + NADP+ + H2O <=> Betaine + NADPH + 2 H+ (R02566, EC 1.2.1.8). Catalysed by aldehyde dehydrogenase family 7 member A1: Aldh7A1.
  Lactosylceramide <=> Globotriaosylceramide. UDP-D-galactose + Lactosylceramide <=> UDP + Globotriaosylceramide (R05960, EC 2.4.1.228). Catalysed by lactosylceramide 4-alpha-galactosyltransferase: 127281727.
  Lc3Cer <=> Lc4Cer. UDP-D-galactose + Lc3Cer <=> UDP + Lc4Cer (R06006, EC 2.4.1.86). Catalysed by beta-1,3-galactosyltransferase 1: 127283705.
  Hexadecanoic acid <=> Palmitoyl-CoA. ATP + Hexadecanoic acid + CoA <=> AMP + Palmitoyl-CoA + Diphosphate (R01280, EC 6.2.1.3). Catalysed by long-chain-fatty-acid---CoA ligase: bgm (127290540).
  Ubiquinone + NADH + H+ => Ubiquinol + NAD+. Ubiquinone + NADH + H+ + 4 H+ <=> Ubiquinol + NAD+ + 4 H+ (R11945, EC 7.1.1.2). Catalysed by NADH-ubiquinone oxidoreductase chain 1: 127290340; NADH-ubiquinone oxidoreductase chain 4: 127290667; NADH-ubiquinone oxidoreductase chain 5: 127282340; NADH dehydrogenase (ubiquinone) Fe-S protein 1: ND-75 (127280034); NADH dehydrogenase (ubiquinone) Fe-S protein 2: ND-49 (127288563); NADH dehydrogenase (ubiquinone) Fe-S protein 3: ND-30 (127286266); NADH dehydrogenase (ubiquinone) Fe-S protein 7: 127290873; NADH dehydrogenase (ubiquinone) Fe-S protein 8: ND-23 (127286577); NADH dehydrogenase (ubiquinone) flavoprotein 1: ND-51 (127279457); NADH dehydrogenase (ubiquinone) flavoprotein 2: ND-24 (127283380).
  Ubiquinone + Succinate <=> Ubiquinol + Fumarate (R13223, EC 1.3.5.1). Catalysed by succinate dehydrogenase (ubiquinone) flavoprotein subunit: SdhA.
  D-Ribose 5-phosphate <=> 5-Phospho-alpha-D-ribose 1-diphosphate. ATP + D-Ribose 5-phosphate <=> AMP + 5-Phospho-alpha-D-ribose 1-diphosphate (R01049, EC 2.7.6.1). Catalysed by ribose-phosphate pyrophosphokinase: Prps (127282881).
  (Glc)3 (GlcNAc)2 (Man)9 (PP-Dol)1 + Protein asparagine <=> Dolichyl diphosphate + (Glc)3 (GlcNAc)2 (Man)9 (Asn)1. Protein asparagine + G00008 <=> Dolichyl diphosphate + G00009 (R05976, EC 2.4.99.18). Catalysed by dolichyl-diphosphooligosaccharide---protein glycosyltransferase subunit 4: 127277355; dolichyl-diphosphooligosaccharide---protein glycosyltransferase: Stt3B (127281273); dolichyl-diphosphooligosaccharide---protein glycosyltransferase subunit 1 (ribophorin I): Rpn1 (127283576); dolichyl-diphosphooligosaccharide---protein glycosyltransferase subunit 2 (ribophorin II): OstDelta (127283526); dolichyl-diphosphooligosaccharide---protein glycosyltransferase subunit DAD1/OST2: Dad1 (127291297); dolichyl-diphosphooligosaccharide---protein glycosyltransferase subunit DDOST/WBP1: Ost48 (127283395).
  ADP + Orthophosphate <=> ATP + H2O. ATP + H2O <=> ADP + Orthophosphate (R00086, EC 3.6.1.15). Catalysed by nucleoside-triphosphatase: 127277880.
  Malonyl-[acyl-carrier protein] + Hexadecanoyl-[acp] <=> 3-Oxostearoyl-[acp]. Hexadecanoyl-[acp] + Malonyl-[acyl-carrier protein] <=> 3-Oxostearoyl-[acp] + Acyl-carrier protein + CO2 (R07762, EC 2.3.1.179, 2.3.1.199). Catalysed by 3-oxoacyl-[acyl-carrier-protein] synthase II: 127290148; elongation of very long chain fatty acids protein 6: Baldspot (127291572).
  Tetradecanoyl-[acp] <=> Tetradecanoic acid. Tetradecanoyl-[acp] + H2O <=> Acyl-carrier protein + Tetradecanoic acid (R08159, EC 3.1.2.14). Catalysed by fatty acid synthase, animal type: 127280811, 127288944, FASN1.
  Hexadecanoyl-[acp] <=> Hexadecanoic acid. Hexadecanoyl-[acp] + H2O <=> Acyl-carrier protein + Hexadecanoic acid (R01706, EC 2.3.1.85). Catalysed by fatty acid synthase, animal type: 127280811, 127288944, FASN1.
  Palmitoyl-CoA + Retinol <=> CoA + Retinyl palmitate (R02367, EC 2.3.1.76). Catalysed by diacylglycerol O-acyltransferase 1: mdy.
  Retinol <=> Retinal. Retinol + NAD+ <=> Retinal + NADH + H+ (R02124, EC 1.1.1.1). Catalysed by S-(hydroxymethyl)glutathione dehydrogenase / alcohol dehydrogenase: Fdh (127280729).
  Links Retinol and Retinyl ester. Acyl-CoA + Retinol <=> CoA + Retinyl ester (R02366, EC 2.3.1.76). Catalysed by diacylglycerol O-acyltransferase 1: mdy.
  11-cis-Retinol <=> 11-cis-Retinyl palmitate. Palmitoyl-CoA + 11-cis-Retinol <=> CoA + 11-cis-Retinyl palmitate (R08381, EC 2.3.1.76). Catalysed by diacylglycerol O-acyltransferase 1: mdy.
  Retinol <=> Retinal. Retinol + NADP+ <=> Retinal + NADPH + H+ (R08379, EC 1.1.1.300). Catalysed by dehydrogenase/reductase SDR family member 4: DHRS4 (127291653); retinol dehydrogenase 13: 127280549.
  CoA <=> Acyl-carrier protein. CoA + Apo-[acyl-carrier protein] <=> Adenosine 3',5'-bisphosphate + Acyl-carrier protein (R01625, EC 2.7.8.-). Catalysed by 4'-phosphopantetheinyl transferase: 127290808.
  Acetyl-CoA <=> Malonyl-CoA. Malonyl-CoA <=> Acetyl-CoA + CO2 (R00233, EC 4.1.1.9). Catalysed by malonyl-CoA decarboxylase: 127278838.
  Malonyl-CoA <=> Very-long-chain 3-oxoacyl-CoA. Very-long-chain acyl-CoA + Malonyl-CoA <=> Very-long-chain 3-oxoacyl-CoA + CO2 + CoA (R10825, EC 2.3.1.199). Catalysed by elongation of very long chain fatty acids protein 6: Baldspot; elongation of very long chain fatty acids protein 1: 127277173; elongation of very long chain fatty acids protein 4: 127282047.
  Acetoacetyl-CoA <=> Acetoacetate. Succinyl-CoA + Acetoacetate <=> Succinate + Acetoacetyl-CoA (R00410, EC 2.8.3.5). Catalysed by 3-oxoacid CoA-transferase: SCOT (127288713).
  Cholesterol <=> 7-Dehydrocholesterol. Cholesterol + Oxygen + NADH + H+ <=> 7-Dehydrocholesterol + NAD+ + 2 H2O (R11007, EC 1.14.19.21). Catalysed by cholesterol 7-desaturase: nvd (127279370).
  Cholesterol <=> 7-Dehydrocholesterol. Cholesterol + Oxygen + NADPH + H+ <=> 7-Dehydrocholesterol + NADP+ + 2 H2O (R11008, EC 1.14.19.21). Catalysed by cholesterol 7-desaturase: nvd.
  24-Methylenecholesterol <=> 24-epi-Campesterol. 24-Methylenecholesterol + NADPH + H+ <=> 24-epi-Campesterol + NADP+ (R11096, EC 1.3.1.-). Catalysed by Delta24-sterol reductase: 127291087.
  Carnosine <=> beta-Alanyl-N(pi)-methyl-L-histidine. S-Adenosyl-L-methionine + Carnosine <=> S-Adenosyl-L-homocysteine + beta-Alanyl-N(pi)-methyl-L-histidine (R02144, EC 2.1.1.22). Catalysed by carnosine N-methyltransferase: 127285799.
  3-Oxopropanoate <=> beta-Alanine. beta-Alanine + 2-Oxoglutarate <=> 3-Oxopropanoate + L-Glutamate (R00908, EC 2.6.1.19). Catalysed by 4-aminobutyrate aminotransferase / (S)-3-amino-2-methylpropionate transaminase: 127289141.
  Methylmalonate <=> (R)-Methylmalonyl-CoA. Methylmalonate + CoA + ATP <=> (R)-Methylmalonyl-CoA + AMP + Diphosphate (R03383, EC 6.2.1.-). Catalysed by malonyl-CoA/methylmalonyl-CoA synthetase: Acsf3 (127284614).
  Propanoyl-CoA <=> 2-Methylacetoacetyl-CoA. Propanoyl-CoA + Acetyl-CoA <=> CoA + 2-Methylacetoacetyl-CoA (R00927, EC 2.3.1.16). Catalysed by acetyl-CoA acyltransferase 2: yip2; acetyl-CoA acyltransferase: Mtpbeta.
  Propanoyl-CoA <=> Enzyme N6-(S-propyldihydrolipoyl)lysine. Propanoyl-CoA + Enzyme N6-(dihydrolipoyl)lysine <=> CoA + Enzyme N6-(S-propyldihydrolipoyl)lysine (R10998, EC 2.3.1.168). Catalysed by 2-oxoisovalerate dehydrogenase E2 component (dihydrolipoyl transacylase): Dbct.
  L-Glutamate <=> L-Glutamine. L-Glutamine + H2O <=> L-Glutamate + Ammonia (R00256, EC 3.5.1.2, 6.3.5.5). Catalysed by glutaminase: GLS (127291412); carbamoyl-phosphate synthase / aspartate carbamoyltransferase / dihydroorotase: rudimentary.
  2-Oxoglutaramate <=> 2-Oxoglutarate. 2-Oxoglutaramate + H2O <=> 2-Oxoglutarate + Ammonia (R00269, EC 3.5.1.3). Catalysed by omega-amidase: 127283930.
  2-Oxoglutarate <=> L-Glutamate. 2 L-Glutamate + NAD+ <=> L-Glutamine + 2-Oxoglutarate + NADH + H+ (R00093, EC 1.4.1.14). Catalysed by glutamate synthase (NADH): 127280028.
  L-Glutamate <=> (S)-1-Pyrroline-5-carboxylate. (S)-1-Pyrroline-5-carboxylate + NAD+ + 2 H2O <=> L-Glutamate + NADH + H+ (R00707, EC 1.2.1.88). Catalysed by 1-pyrroline-5-carboxylate dehydrogenase: P5CDh1.
  2-Oxoglutarate <=> L-Glutamate. L-Glutamate + NAD+ + H2O <=> 2-Oxoglutarate + Ammonia + NADH + H+ (R00243, EC 1.4.1.3). Catalysed by glutamate dehydrogenase (NAD(P)+): Gdh.
  Glycine + 2-Oxoglutarate <=> Glyoxylate + L-Glutamate. Glycine + H2O + Oxygen <=> Glyoxylate + Ammonia + Hydrogen peroxide (R00366, EC 1.4.3.3). Catalysed by D-amino-acid oxidase: Daao2 (127282076).
  Glyoxylate <=> Glycolate. Glycolate + NADP+ <=> Glyoxylate + NADPH + H+ (R00465, EC 1.1.1.79). Catalysed by glyoxylate/hydroxypyruvate reductase: 127277450.
  (4R)-4-Hydroxy-2-oxoglutarate <=> L-erythro-4-Hydroxyglutamate. L-erythro-4-Hydroxyglutamate + 2-Oxoglutarate <=> (4R)-4-Hydroxy-2-oxoglutarate + L-Glutamate (R05052, EC 2.6.1.1). Catalysed by aspartate aminotransferase, cytoplasmic: Got1; aspartate aminotransferase, mitochondrial: Got2.
  L-erythro-4-Hydroxyglutamate <=> L-1-Pyrroline-3-hydroxy-5-carboxylate. L-1-Pyrroline-3-hydroxy-5-carboxylate + NAD+ + 2 H2O <=> L-erythro-4-Hydroxyglutamate + NADH + H+ (R04444, EC 1.2.1.88). Catalysed by 1-pyrroline-5-carboxylate dehydrogenase: P5CDh1.
